One subsystem of 1852374.3 (emmamglass/ProbioticsAndWomensHealth), a genome-scale metabolic model of Ezakiella massiliensis: 11 reactions and 12 genes.
The model file names no subsystems; reactions are grouped by the subsystem or pathway that their identifiers have in BiGG, VMH, KEGG or MetaCyc, so a group may be only a fragment of its pathway.
The model names genes by KEGG entries, such as tped:TPE_0355. These are probably homologs, not this organism's own genes.

- 2-Oxosuccinamate + H2O ⇌ NH3 + Oxaloacetate in the cytosol. 2-Oxosuccinamate amidohydrolase (EC 3.5.1.-, 3.5.1.3), encoded by tped:TPE_0355.
- Oxaloacetate + L-Alanine ⇌ Pyruvate + L-Aspartate in the cytosol. L-Alanine:Oxaloacetate Aminotransferase (EC 2.6.1.12), no gene assigned.
- L-Aspartate ⇌ D-Aspartate in the cytosol. Aspartate Racemase (EC 5.1.1.13), encoded by pmic:NW74_01815.
- H2O + ATP + L-Aspartate + L-Glutamine → PPi + AMP + L-Glutamate + 2 H+ + L-Asparagine in the cytosol. AS (EC 6.3.5.4), encoded by roc:HF520_09830.
- NADP + 2 L-Glutamate ⇌ 2-Oxoglutarate + NADPH + L-Glutamine + H+ in the cytosol. GOGAT (EC 1.4.1.13), encoded by bbay:A4V04_07485 or sdl:Sdel_1474 or phx:KGNDJEFE_01414 or mls:MSLAZ_2462.
- H2O + NADP + L-Glutamate ⇌ NADPH + NH3 + 2-Oxoglutarate + H+ in the cytosol. Glutamate Dehydrogenase 2 (EC 1.4.1.3, 1.4.1.4), encoded by bbay:A4V04_07485 or sdl:Sdel_1474 or phx:KGNDJEFE_01414 or mls:MSLAZ_2462.
- 2-Oxoglutaramate + H2O ⇌ NH3 + 2-Oxoglutarate in the cytosol. 2-Oxoglutaramate amidohydrolase (EC 3.5.1.-, 3.5.1.111, 3.5.1.3), encoded by tped:TPE_0355.
- H2O + L-Glutamine → NH3 + L-Glutamate in the cytosol. GLUN (EC 3.5.1.2, 3.5.1.38, 6.3.5.4), encoded by bpb:bpr_I2540 or haxi:HAALTHF_04080n.
- 2 H2O + NADP + 1-Pyrroline-5-carboxylate ⇌ NADPH + L-Glutamate + H+ in the cytosol. (S)-1-Pyrroline-5-Carboxylate:Nadp+ Oxidoreductase (EC 1.5.1.12), no gene assigned.
- L-Asparagine + H2O → L-Aspartate + NH3 in the cytosol. ASNN (EC 3.5.1.1, 3.5.1.38), encoded by spoa:EQM13_12115 or hal:VNG_1872C.
- L-Aspartate ⇌ NH3 + Fumarate in the cytosol. L-Aspartate ammonia-lyase (EC 3.5.1.38, 4.3.1.1), encoded by pbq:C3V37_03815.

Subsystem: Alanine, aspartate and glutamate metabolism